Sphingomonas_sp__Leaf34_SEED_model (roschlec/phdproject): beta-Alanine metabolism
Organism: Sphingomonas sp. Leaf34
8 reactions and 14 genes.
The model file names no subsystems; reactions are grouped by the subsystem or pathway that their identifiers have in BiGG, VMH, KEGG or MetaCyc, so a group may be only a fragment of its pathway.

reaction | equation | compartment | EC | gene rule | PMID
3 Oxopropanoate NAD oxidoreductase decarboxylating CoA acetylating | NAD + CoA + 3-Oxopropanoate <=> NADH + CO2 + Acetyl-CoA | cytosol_0 | 1.2.1.18, 1.2.1.27 | fig|1736216.4.peg.3069 | -
N-Acetyl-beta-alanine amidohydrolase | H2O + N-Acetyl-beta-alanine <=> Acetate + beta-Alanine | cytosol_0 | 3.5.1.21 | fig|1736216.4.peg.688 | -
3 aminopropanal NAD oxidoreductase | NADH + 2 H+ + beta-Alanine <=> H2O + NAD + 3-Aminopropanal | cytosol_0 | 1.2.1.-, 1.2.1.19, 1.2.1.3 | fig|1736216.4.peg.2344 or fig|1736216.4.peg.2365 | -
Pantoate beta alanine ligase AMP forming | ATP + beta-Alanine + Pantoate => PPi + AMP + 2 H+ + PAN | cytosol_0 | 6.3.2.1 | fig|1736216.4.peg.698 | -
rxn02261 | CoA + 2 H+ + Hydracrylic acid <=> H2O + 3-Hydroxypropanoyl-CoA | cytosol_0 | 3.1.2.4 | fig|1736216.4.peg.3065 | -
3-Hydroxypropionyl-CoA hydro-lyase | 3-Hydroxypropanoyl-CoA <=> H2O + Acrylyl-CoA | cytosol_0 | 4.2.1.116, 4.2.1.17 | (fig|1736216.4.peg.2980 or fig|1736216.4.peg.1534 or fig|1736216.4.peg.3064 or fig|1736216.4.peg.1895 or fig|1736216.4.peg.3327) or fig|1736216.4.peg.2458 | -
beta alanyl CoA ammonia lyase acryloyl CoA forming | beta-Alanyl-CoA <=> NH3 + Acrylyl-CoA | cytosol_0 | 4.3.1.6 | fig|1736216.4.peg.850 | -
L aspartate 1 carboxy lyase beta alanine forming | L-Aspartate + H+ => CO2 + beta-Alanine | cytosol_0 | 4.1.1.11, 4.1.1.15 | fig|1736216.4.peg.1956 | -